# Pentose and glucuronate interconversions - Nostoc sp. ATCC 53789
KEGG pathway nost00040
Organism: Nostoc sp. ATCC 53789 (Prokaryotes > Bacteria > Cyanobacteriota > Nostoc)
Derived from the reference map by orthology, which does not show that the pathway is active here.
Class: Metabolism > Carbohydrate metabolism

Reactions:
- UDP-glucose <=> UDP-glucuronate. UDP-glucose + H2O + 2 NAD+ <=> UDP-glucuronate + 2 NADH + 2 H+ (R00286, EC 1.1.1.22). Catalysed by UDPglucose 6-dehydrogenase: GJB62_22380.
- Xylitol <=> D-Xylulose. Xylitol + NAD+ <=> D-Xylulose + NADH + H+ (R01896, EC 1.1.1.14). Catalysed by L-iditol 2-dehydrogenase: GJB62_16470, GJB62_28265.
- D-Glucose 1-phosphate => UDP-glucose. UTP + D-Glucose 1-phosphate <=> Diphosphate + UDP-glucose (R00289, EC 2.7.7.9). Catalysed by UTP--glucose-1-phosphate uridylyltransferase: GJB62_01030.
- D-Glucuronate <=> D-Fructuronate (R01482, EC 5.3.1.12). Catalysed by glucuronate isomerase: uxaC (GJB62_15690).
- D-Galacturonate <=> D-Tagaturonate (R01983, EC 5.3.1.12). Catalysed by glucuronate isomerase: uxaC.
- 2,5-Dioxopentanoate => 2-Oxoglutarate. 2,5-Dioxopentanoate + NAD+ + H2O <=> 2-Oxoglutarate + NADH + H+ (R11768, EC 1.2.1.-). Catalysed by alpha-ketoglutaric semialdehyde dehydrogenase: GJB62_28900.
- D-Ribulose 5-phosphate <=> D-Xylulose 5-phosphate (R01529, EC 5.1.3.1). Catalysed by ribulose-phosphate 3-epimerase: GJB62_04815.
- D-Ribulose <=> D-Ribulose 5-phosphate. ATP + D-Ribulose <=> ADP + D-Ribulose 5-phosphate (R01526, EC 2.7.1.47). Catalysed by D-ribulokinase: GJB62_14805.
